One subsystem of Path2Models BMID000000141532, a genome-scale metabolic model of Coxiella burnetii (strain Dugway 5J108-111): 30 reactions and 47 genes.
The model assigns no subsystems; reactions are grouped by the KEGG pathway of their KEGG reaction, so a group may be only a fragment of its pathway. Arrows are two-way because the pipeline did not curate directions.

1. D-fructose-1,6-bisphosphate D-glyceraldehyde-3-phosphate-lyase (glycerone-phosphate-forming), EC 4.1.2.13
   D-fructofuranose 1,6-bisphosphate(4-) <-> D-glyceraldehyde 3-phosphate + glycerone phosphate  (intracellular)
   Genes: CBUD_0229 or CBUD_1562 or MetaCyc_GJTP_246_MONOMER

2. D-glyceraldehyde-3-phosphate:NAD+ oxidoreductase (phosphorylating), EC 1.2.1.12, 1.2.1.13, 1.2.1.59
   H(+) + NADH(2-) + 3-phosphonato-D-glyceroyl phosphate(4-) <-> D-glyceraldehyde 3-phosphate + NAD(+) + phosphate  (intracellular)
   Genes: CBUD_0225 or MetaCyc_GJTP_242_MONOMER

3. D-glyceraldehyde-3-phosphate aldose-ketose-isomerase, EC 5.3.1.1
   glycerone phosphate <-> D-glyceraldehyde 3-phosphate  (intracellular)
   Genes: CBUD_0542 or MetaCyc_GJTP_580_MONOMER

4. D-glyceraldehyde-3-phosphate:NADP+ oxidoreductase (phosphorylating), EC 1.2.1.13, 1.2.1.59
   H(+) + 3-phosphonato-D-glyceroyl phosphate(4-) + NADPH <-> NADP(+) + D-glyceraldehyde 3-phosphate + phosphate  (intracellular)
   Genes: CBUD_0225

5. Ethanol:NADP+ oxidoreductase, EC 1.1.1.1, 1.1.1.184, 1.1.1.191, 1.1.1.2, 1.1.1.21, 1.1.1.215, 1.1.1.263, 1.1.1.265, 1.1.1.283, 1.1.1.71, 1.1.1.72, 1.1.1.79, 1.1.1.91
   H(+) + NADPH + acetaldehyde <-> ethanol + NADP(+)  (intracellular)
   Genes: CBUD_1937 or MetaCyc_GJTP_2038_MONOMER

6. ethanol:NAD+ oxidoreductase, EC 1.1.1.1, 1.1.1.6, 1.1.1.71, 1.1.1.78
   H(+) + NADH(2-) + acetaldehyde <-> ethanol + NAD(+)  (intracellular)
   Genes: CBUD_1937

7. ethanol:cytochrome c oxidoreductase, EC 1.1.2.8
   2 H(+) + 2 ferrocytochrome c + acetaldehyde <-> 2 ferricytochrome c + ethanol  (intracellular)
   Genes: CBUD_1937

8. ethanol:cytochrome c oxidoreductase, EC 1.1.2.7
   2 H(+) + 2 a reduced cytochrome cL + acetaldehyde <-> ethanol + 2 Cytochrome cL  (intracellular)
   Genes: CBUD_1937

9. enzyme N6-(dihydrolipoyl)lysine:NAD+ oxidoreductase, EC 1.8.1.4
   H(+) + NADH(2-) + Enzyme N6-(lipoyl)lysine <-> dihydrolipoylprotein + NAD(+)  (intracellular)
   Genes: CBUD_1612 or CBUD_0594 or CBUD_0595 or CBUD_0649 or CBUD_0650 or CBUD_0651 or CBUD_0700 or CBUD_0706 or CBUD_0707 or CBUD_1613 or CBUD_1614

10. acetyl-CoA:enzyme N6-(dihydrolipoyl)lysine S-acetyltransferase, EC 2.3.1.12
   dihydrolipoylprotein + acetyl-CoA(4-) <-> CoA + [Dihydrolipoyllysine-residue acetyltransferase] S-acetyldihydrolipoyllysine  (intracellular)
   Genes: CBUD_0649 or CBUD_1613 or CBUD_0650 or CBUD_0651 or CBUD_0700 or CBUD_0706 or CBUD_0707 or CBUD_1612 or CBUD_1614

11. R03270, EC 1.2.4.1
   H(+) + [Dihydrolipoyllysine-residue acetyltransferase] S-acetyldihydrolipoyllysine + Thiamine diphosphate <-> 2-Hydroxyethyl-ThPP + Enzyme N6-(lipoyl)lysine  (intracellular)
   Genes: CBUD_0650 or CBUD_0651 or CBUD_0700 or CBUD_0706 or CBUD_0707 or CBUD_1614 or CBUD_0649 or CBUD_1612 or CBUD_1613

12. pyruvate:thiamin diphosphate acetaldehydetransferase (decarboxylating), EC 1.2.4.1, 2.2.1.6, 4.1.1.1
   H(+) + H(+) + pyruvate + Thiamine diphosphate <-> CO(2) + 2-Hydroxyethyl-ThPP  (intracellular)
   Genes: CBUD_0650 or CBUD_0651 or CBUD_0700 or CBUD_0706 or CBUD_0707 or CBUD_1614 or CBUD_0649 or CBUD_1612 or CBUD_1613 or MetaCyc_GJTP_692_MONOMER or MetaCyc_GJTP_693_MONOMER or MetaCyc_GJTP_743_MONOMER or MetaCyc_GJTP_744_MONOMER or MetaCyc_GJTP_750_MONOMER or MetaCyc_GJTP_751_MONOMER or MetaCyc_GJTP_1708_MONOMER

13. ATP:oxaloacetate carboxy-lyase (transphosphorylating;phosphoenolpyruvate-forming), EC 4.1.1.49
   CO(2) + ADP + phosphoenolpyruvate <-> ATP + oxaloacetate  (intracellular)
   Genes: CBUD_2191 or MetaCyc_GJTP_2300_MONOMER

14. GTP:oxaloacetate carboxy-lyase (adding GTP;phosphoenolpyruvate-forming), EC 4.1.1.32
   H(+) + oxaloacetate + GTP <-> CO(2) + GDP(2-) + phosphoenolpyruvate  (intracellular)
   Genes: CBUD_2191

15. pyruvate:ferredoxin 2-oxidoreductase (CoA-acetylating), EC 1.2.7.-, 1.2.7.1
   H(+) + CO(2) + reduced ferredoxin + acetyl-CoA(4-) <-> CoA + oxidized ferredoxin + pyruvate  (intracellular)
   Genes: CBUD_0649 or CBUD_0650 or CBUD_0651 or CBUD_0700 or CBUD_0706 or CBUD_0707 or CBUD_1612 or CBUD_1613 or CBUD_1614

16. ATP:pyruvate 2-O-phosphotransferase, EC 2.7.1.40
   pyruvate + ATP <-> H(+) + ADP + phosphoenolpyruvate  (intracellular)
   Genes: CBUD_0227 or CBUD_1342 or MetaCyc_GJTP_244_MONOMER

17. 2-phospho-D-glycerate hydro-lyase (phosphoenolpyruvate-forming), EC 4.2.1.11
   H2O + phosphoenolpyruvate <-> 2-phospho-D-glycerate  (intracellular)
   Genes: CBUD_0327 or MetaCyc_GJTP_352_MONOMER

18. 2-Phospho-D-glycerate 2,3-phosphomutase, EC 5.4.2.1, 5.4.2.4
   3-phospho-D-glycerate <-> 2-phospho-D-glycerate  (intracellular)
   Genes: CBUD_0451 or MetaCyc_GJTP_486_MONOMER

19. ITP:oxaloacetate carboxy-lyase (adding ITP; phosphoenolpyruvate-forming), EC 4.1.1.32, 4.1.1.49
   H(+) + CO(2) + phosphoenolpyruvate + IDP <-> ITP(3-) + oxaloacetate  (intracellular)
   Genes: CBUD_2191

20. (S)-Lactate:NAD+ oxidoreductase, EC 1.1.1.27
   H(+) + NADH(2-) + pyruvate <-> (S)-lactate + NAD(+)  (intracellular)

21. ATP:D-fructose-6-phosphate 1-phosphotransferase, EC 2.7.1.11
   H(+) + D-fructofuranose 1,6-bisphosphate(4-) + ADP <-> ATP + beta-D-fructofuranose 6-phosphate(2-)  (intracellular)
   Genes: CBUD_1362 or CBUD_1738 or CBUD_1562 or MetaCyc_GJTP_1834_MONOMER

22. D-Fructose-1,6-bisphosphate 1-phosphohydrolase, EC 3.1.3.11
   H2O + D-fructofuranose 1,6-bisphosphate(4-) <-> beta-D-fructofuranose 6-phosphate(2-) + phosphate  (intracellular)
   Genes: CBUD_1562 or CBUD_1362 or CBUD_1738 or MetaCyc_GJTP_1656_MONOMER

23. alpha-D-Glucose 6-phosphate ketol-isomerase, EC 5.3.1.9
   beta-D-fructofuranose 6-phosphate(2-) <-> alpha-D-glucose 6-phosphate(2-)  (intracellular)
   Genes: CBUD_0913 or MetaCyc_GJTP_972_MONOMER

24. alpha-D-Glucose 1-phosphate 1,6-phosphomutase, EC 5.4.2.10, 5.4.2.2, 5.4.2.5, 5.4.2.6, 5.4.2.8
   alpha-D-glucose 6-phosphate(2-) <-> alpha-D-glucose 1-phosphate(2-)  (intracellular)
   Genes: CBUD_1786 or MetaCyc_GJTP_1883_MONOMER

25. alpha-D-Glucose 6-phosphate ketol-isomerase, EC 5.1.3.15, 5.3.1.9
   alpha-D-glucose 6-phosphate(2-) <-> beta-D-glucose 6-phosphate(2-)  (intracellular)
   Genes: CBUD_0913

26. D-glucose-6-phosphate aldose-ketose-isomerase, EC 5.3.1.9
   beta-D-fructofuranose 6-phosphate(2-) <-> beta-D-glucose 6-phosphate(2-)  (intracellular)
   Genes: CBUD_0913 or MetaCyc_GJTP_972_MONOMER

27. ATP:beta-D-glucose 6-phosphotransferase, EC 2.7.1.1, 2.7.1.2
   H(+) + beta-D-glucose 6-phosphate(2-) + ADP <-> beta-D-glucose + ATP  (intracellular)

28. D-glucose 1-epimerase, EC 5.1.3.3
   beta-D-glucose <-> alpha-D-glucose  (intracellular)
   Genes: MetaCyc_GJTP_1994_MONOMER

29. ADP:D-fructose-6-phosphate 1-phosphotransferase, EC 2.7.1.146
   H(+) + AMP + D-fructofuranose 1,6-bisphosphate(4-) <-> ADP + beta-D-fructofuranose 6-phosphate(2-)  (intracellular)
   Genes: CBUD_1362 or CBUD_1562 or CBUD_1738

30. ATP:3-phospho-D-glycerate 1-phosphotransferase, EC 2.7.2.3
   3-phosphonato-D-glyceroyl phosphate(4-) + ADP <-> 3-phospho-D-glycerate + ATP  (intracellular)
   Genes: CBUD_0226 or MetaCyc_GJTP_243_MONOMER

Subsystem: Glycolysis / Gluconeogenesis